Carbon fixation pathways in prokaryotes - Nostoc sp. UHCC 0302
KEGG pathway nosz00720
Organism: Nostoc sp. UHCC 0302 (Prokaryotes > Bacteria > Cyanobacteriota > Nostoc)
Genes are placed on KEGG's reference pathway by orthology. The organism may not use every step.
Only part of this genome's gene assignments is listed here.
Class: Metabolism > Energy metabolism

[Reductive citrate cycle (Arnon-Buchanan cycle) (module M00173, partly present)]
1) Acetyl-CoA => Pyruvate. 2 Reduced ferredoxin + Acetyl-CoA + CO2 + 2 H+ <=> 2 Oxidized ferredoxin + Pyruvate + CoA (R01196, EC 1.2.7.1). Catalysed by pyruvate-ferredoxin/flavodoxin oxidoreductase: nifJ (WKK05_08520), nifJ (WKK05_18125). Alternatively: Pyruvate + CoA + Oxidized flavodoxin <=> Acetyl-CoA + CO2 + Reduced flavodoxin (R10866, EC 1.2.8.1). Catalysed by pyruvate-ferredoxin/flavodoxin oxidoreductase: nifJ.
2) Pyruvate => Phosphoenolpyruvate. ATP + Pyruvate + H2O <=> AMP + Phosphoenolpyruvate + Orthophosphate (R00199, EC 2.7.9.2). Catalysed by pyruvate, water dikinase: ppsA (WKK05_19095).
3) Phosphoenolpyruvate => Oxaloacetate. Orthophosphate + Oxaloacetate <=> H2O + Phosphoenolpyruvate + CO2 (R00345, EC 4.1.1.31). Catalysed by phosphoenolpyruvate carboxylase: ppc (WKK05_35515).
4) Oxaloacetate => (S)-Malate. (S)-Malate + NAD+ <=> Oxaloacetate + NADH + H+ (R00342, EC 1.1.1.37). Catalysed by malate dehydrogenase: mdh (WKK05_23865).
5) (S)-Malate <=> Fumarate. Reaction R01082.
6) Fumarate <=> Succinate. Quinone + Succinate <=> Hydroquinone + Fumarate (R02164, EC 1.3.5.1). Catalysed by succinate dehydrogenase iron-sulfur subunit: WKK05_30225.
7) Succinate => Succinyl-CoA. Reaction R00405.
8) Succinyl-CoA => 2-Oxoglutarate. Reaction R01197.
9) 2-Oxoglutarate => Isocitrate. Isocitrate + NADP+ <=> 2-Oxoglutarate + CO2 + NADPH + H+ (R00267, EC 1.1.1.42). Catalysed by isocitrate dehydrogenase: WKK05_16020.
10) Isocitrate => cis-Aconitate. Isocitrate <=> cis-Aconitate + H2O (R01900, EC 4.2.1.3). Catalysed by aconitate hydratase 2 / 2-methylisocitrate dehydratase: acnB (WKK05_17020).
11) cis-Aconitate => Citrate. Citrate <=> cis-Aconitate + H2O (R01325, EC 4.2.1.3). Catalysed by aconitate hydratase 2 / 2-methylisocitrate dehydratase: acnB.
12) Citrate => (3S)-Citryl-CoA. Reaction R01322.
13) (3S)-Citryl-CoA => Oxaloacetate + Acetyl-CoA. Reaction R00354.

[Further reactions]
* Acetyl-CoA => Malonyl-CoA. ATP + Acetyl-CoA + HCO3- <=> ADP + Orthophosphate + Malonyl-CoA (R00742, EC 6.4.1.2). Catalysed by acetyl-CoA carboxylase, biotin carboxylase subunit: accC (WKK05_30195); acetyl-CoA carboxylase carboxyl transferase subunit beta: accD (WKK05_35735); acetyl-CoA carboxylase biotin carboxyl carrier protein: accB (WKK05_21495).
* 10-Formyltetrahydrofolate => 5,10-Methenyltetrahydrofolate. 5,10-Methenyltetrahydrofolate + H2O <=> 10-Formyltetrahydrofolate + H+ (R01655, EC 3.5.4.9). Catalysed by methylenetetrahydrofolate dehydrogenase (NADP+) / methenyltetrahydrofolate cyclohydrolase: folD (WKK05_06250).
* 5,10-Methenyltetrahydrofolate => 5,10-Methylenetetrahydrofolate. 5,10-Methylenetetrahydrofolate + NADP+ <=> 5,10-Methenyltetrahydrofolate + NADPH (R01220, EC 1.5.1.5). Catalysed by methylenetetrahydrofolate dehydrogenase (NADP+) / methenyltetrahydrofolate cyclohydrolase: folD.
* Acetate => Acetyl-CoA. ATP + Acetate + CoA <=> AMP + Diphosphate + Acetyl-CoA (R00235, EC 6.2.1.1). Catalysed by acetyl-CoA synthetase: acs (WKK05_34355).
